L-phenylalanine degradation II (anaerobic) in an organism or community that the file does not name
Subsystem of GCA_014131695.1 (dienerlab/2026_strain_course), a genome-scale metabolic model of an organism or community that the file does not name. It holds 11 reactions and 2 genes.

1. L-Aspartate:2-oxoglutarate aminotransferase (rxn00260_c0), EC 2.6.1.1, 2.6.1.57, 2.6.1.27
   2-Oxoglutarate + L-Aspartate <-> L-Glutamate + Oxaloacetate  (cytosol)
   Genes: CP036346_1_2566 or CP036346_1_834
   KEGG R00355; MetaNetX MNXR96079

2. L-Tryptophan:2-oxoglutarate aminotransferase (rxn00483_c0), EC 2.6.1.1, 2.6.1.57, 2.6.1.27
   2-Oxoglutarate + L-Tryptophan <-> L-Glutamate + Indolepyruvate  (cytosol)
   Genes: CP036346_1_2566 or CP036346_1_834
   KEGG R00684; MetaNetX MNXR104947

3. L-Phenylalanine:2-oxoglutarate aminotransferase (rxn00493_c0), EC 2.6.1.1, 2.6.1.57, 2.6.1.27
   2-Oxoglutarate + L-Phenylalanine <-> L-Glutamate + Phenylpyruvate  (cytosol)
   Genes: CP036346_1_2566 or CP036346_1_834
   MetaNetX MNXR102631

4. L-Tyrosine:2-oxoglutarate aminotransferase (rxn00527_c0), EC 2.6.1.1, 2.6.1.57, 2.6.1.27
   2-Oxoglutarate + L-Tyrosine <-> L-Glutamate + p-hydroxyphenylpyruvate  (cytosol)
   Genes: CP036346_1_2566 or CP036346_1_834
   KEGG R00734; MetaNetX MNXR105000

5. L-Cysteine:2-oxoglutarate aminotransferase (rxn00647_c0), EC 2.6.1.1, 2.6.1.57, 2.6.1.27
   2-Oxoglutarate + L-Cysteine <-> L-Glutamate + Mercaptopyruvate  (cytosol)
   Genes: CP036346_1_2566 or CP036346_1_834
   KEGG R00895, R00896; MetaNetX MNXR96990

6. L-Cysteate:2-oxoglutarate aminotransferase (rxn01757_c0), EC 2.6.1.1, 2.6.1.57, 2.6.1.27
   2-Oxoglutarate + L-Cysteate <-> L-Glutamate + 3-Sulfopyruvate  (cytosol)
   Genes: CP036346_1_2566 or CP036346_1_834
   KEGG R02433; MetaNetX MNXR95161

7. 3-Sulfino-L-alanine:2-oxoglutarate aminotransferase (rxn01906_c0), EC 2.6.1.1, 2.6.1.57, 2.6.1.27
   2-Oxoglutarate + 3-Sulfinoalanine <-> L-Glutamate + 3-Sulfinopyruvate  (cytosol)
   Genes: CP036346_1_2566 or CP036346_1_834
   KEGG R02619; MetaNetX MNXR107620

8. 5-Hydroxy-L-tryptophan:2-oxoglutarate aminotransferase (rxn01947_c0), EC 2.6.1.1, 2.6.1.57, 2.6.1.27
   2-Oxoglutarate + 5-Hydroxy-L-tryptophan <-> L-Glutamate + 5-Hydroxyindolepyruvate  (cytosol)
   Genes: CP036346_1_2566 or CP036346_1_834
   MetaNetX MNXR107675

9. 2-keto-4-methylthiobutyrate transamination (rxn05108_c0), EC 2.6.1.1, 2.6.1.57, 2.6.1.27
   L-Glutamate + 4-methylthio 2-oxobutyrate <-> 2-Oxoglutarate + L-Methionine  (cytosol)
   Genes: CP036346_1_2566 or CP036346_1_834
   KEGG R07396; MetaNetX MNXR95923

10. L-erythro-4-Hydroxyglutamate:2-oxoglutarate aminotransferase (rxn15507_c0), EC 2.6.1.1, 2.6.1.57, 2.6.1.27
   2-Oxoglutarate + (2S,4R)-2-amino-4-hydroxypentanedioate <-> L-Glutamate + (2R)-2-hydroxy-4-oxopentanedioate  (cytosol)
   Genes: CP036346_1_2566 or CP036346_1_834

11. L-arogenate:2-oxoglutarate aminotransferase (rxn01270_c0), EC 2.6.1.1, 2.6.1.57, 2.6.1.27
   Oxaloacetate + Pretyrosine <-> L-Aspartate + Prephenate  (cytosol)
   Genes: CP036346_1_2566 or CP036346_1_834
   KEGG R01731; MetaNetX MNXR107146